Sulfur relay system - Salmonella enterica subsp. enterica serovar Newport USMARC-S3124.1
KEGG pathway senn04122
Organism: Salmonella enterica subsp. enterica serovar Newport USMARC-S3124.1 (Prokaryotes > Bacteria > Enterobacteria > Salmonella)
Genes are placed on KEGG's reference pathway by orthology. The organism may not use every step.
Class: Genetic Information Processing > Folding, sorting and degradation

Interactions and regulation (reference wiring, genes placed by orthology):
SN31241_36520 [iscS] activates SN31241_36390 [TST].
SN31241_36520 [iscS] activates SN31241_3130 [tusA].
SN31241_3130 [tusA] activates SN31241_4380 [tusD].
SN31241_4380 [tusD] activates SN31241_4390 [tusC] and SN31241_20990 [tusE].
SN31241_20990 [tusE] activates SN31241_23020 [mnmA] by binding.
SN31241_36520 [iscS] activates SN31241_18960 [moeB].
SN31241_4400 [tusB] activates SN31241_4390 [tusC].

Genes:
SN31241_36520: Cysteine desulfurase [K04487; EC 2.8.1.7]
SN31241_36390: 3-mercaptopyruvate sulfurtransferase [K01011; EC 2.8.1.1, 2.8.1.2]
SN31241_3130: Sulfurtransferase TusA [K04085; EC 2.8.1.-]
SN31241_4400: Protein TusB [K07237]
SN31241_4390: Protein TusC [K07236]
SN31241_4380: Sulfurtransferase TusD [K07235; EC 2.8.1.-]
[EC:2.8.1.-]
SN31241_20990: Sulfurtransferase TusE [K11179; EC 2.8.1.-]
SN31241_23020: tRNA-specific 2-thiouridylase mnmA [K00566; EC 2.8.1.13]
SN31241_18540: Molybdopterin synthase catalytic subunit [K03635; EC 2.8.1.12]
SN31241_18500: Molybdenum cofactor biosynthesis protein
SN31241_18530: Molybdenum cofactor biosynthesis protein
SN31241_18960: Sulfur carrier protein moaD adenylyltransferase [K21029; EC 2.7.7.80]
SN31241_18520: Molybdenum cofactor biosynthesis protein
